Transport, periplasmatic in Salmonella enterica subsp enterica serovar Anatum str 06 0532 (part 2 of 3)
Subsystem of AGORA2 Salmonella enterica subsp enterica serovar Anatum str 06 0532, a genome-scale metabolic model of Salmonella enterica subsp enterica serovar Anatum str 06 0532, version 2.01. It holds 443 reactions.

reaction | equation | compartment | EC | gene rule | PMID
DH5FURAtex: 5,6-Dihydro-5-fluorouracil diffusion extracellular to periplasm | 5,6-Dihydro-5-fluorouracil [extracellular space] ⇌ 5,6-Dihydro-5-fluorouracil [periplasm] | several | - | - | -
DH5FURAtpp: 5,6-Dihydro 5-Fluoro Uracil Transport via Faciliated Diffusion, periplasmatic | 5,6-Dihydro-5-fluorouracil [periplasm] ⇌ 5,6-Dihydro-5-fluorouracil [cytosol] | several | - | - | -
DINtex: Deoxyinosine diffusion extracellular to periplasm | Deoxyinosine [extracellular space] ⇌ Deoxyinosine [periplasm] | several | - | - | -
DINSt2pp: deoxyinosine transport in via proton symport, periplasmatic | Deoxyinosine [periplasm] + proton [periplasm] → Deoxyinosine [cytosol] + proton [cytosol] | several | - | - | -
DMSOtex: Dimethyl sulfoxide diffusion extracellular to periplasm | Dimethyl sulfoxide [extracellular space] ⇌ Dimethyl sulfoxide [periplasm] | several | - | - | -
DMStex: Dimethyl sulfide diffusion extracellular to periplasm | Dimethyl sulfide [extracellular space] ⇌ Dimethyl sulfide [periplasm] | several | - | - | -
DRIBtex: 2-deoxy-D-ribose diffusion extracellular to periplasm | 2-deoxy-D-ribose [extracellular space] ⇌ 2-deoxy-D-ribose [periplasm] | several | - | - | -
DRIBabcpp: Deoxyribose transport via ABC system, periplasmatic | ATP [cytosol] + 2-deoxy-D-ribose [periplasm] + Water [cytosol] → ADP [cytosol] + 2-deoxy-D-ribose [cytosol] + proton [cytosol] + hydrogenphosphate [cytosol] | several | - | - | -
DURItex: Deoxyuridine diffusion extracellular to periplasm | Deoxyuridine [extracellular space] ⇌ Deoxyuridine [periplasm] | several | - | - | -
DURIt2pp: deoxyuridine transport in via proton symport, periplasmatic | Deoxyuridine [periplasm] + proton [periplasm] → Deoxyuridine [cytosol] + proton [cytosol] | several | - | - | -
ETHAtex: etha[c] diffusion extracellular to periplasm | Ethanolamine [extracellular space] ⇌ Ethanolamine [periplasm] | several | - | - | -
ETHAt2pp: Ethanolamine transport in via proton symport, periplasmatic | Ethanolamine [periplasm] + proton [periplasm] → Ethanolamine [cytosol] + proton [cytosol] | several | - | - | -
ETOHtex: ethanol diffusion extracellular to periplasm | Ethanol [extracellular space] ⇌ Ethanol [periplasm] | several | - | - | -
ETOHt2rpp: ethanol reversible transport via proton symport, periplasmatic | Ethanol [periplasm] + proton [periplasm] ⇌ Ethanol [cytosol] + proton [cytosol] | several | - | - | -
FCSNtex: 5-Fluorocytosine diffusion extracellular to periplasm | 5-Fluorocytosine [extracellular space] ⇌ 5-Fluorocytosine [periplasm] | several | - | - | -
FCSNtpp: 5-fluorocytosine transport via Faciliated Diffusion, periplasmatic | 5-Fluorocytosine [periplasm] ⇌ 5-Fluorocytosine [cytosol] | several | - | - | -
FE2tex: Fe2+ diffusion extracellular to periplasm | Fe2+ [extracellular space] ⇌ Fe2+ [periplasm] | several | - | - | -
FE2abcpp: iron (II) transport via ABC system, periplasmatic | ATP [cytosol] + Fe2+ [periplasm] + Water [cytosol] → ADP [cytosol] + Fe2+ [cytosol] + proton [cytosol] + hydrogenphosphate [cytosol] | several | - | - | -
FE3tex: Fe3+ diffusion extracellular to periplasm | Fe3+ [extracellular space] ⇌ Fe3+ [periplasm] | several | - | - | -
FE3abcpp: iron (III) transport via ABC system, periplasmatic | ATP [cytosol] + Fe3+ [periplasm] + Water [cytosol] → ADP [cytosol] + Fe3+ [cytosol] + proton [cytosol] + hydrogenphosphate [cytosol] | several | 3.6.3.30 | - | -
FECRMtex: Ferrichrome diffusion extracellular to periplasm | Ferrichrome [extracellular space] ⇌ Ferrichrome [periplasm] | several | - | - | -
FECRMabcpp: Ferrichrome transport via ABC module, periplasmatic | ATP [cytosol] + Ferrichrome [periplasm] + Water [cytosol] → ADP [cytosol] + Ferrichrome [cytosol] + proton [cytosol] + hydrogenphosphate [cytosol] | several | 3.6.3.34 | - | -
FORtex: Formate diffusion extracellular to periplasm | Formate [extracellular space] ⇌ Formate [periplasm] | several | - | - | -
FORt2rpp: formate transport in via proton symport, periplasmatic | Formate [periplasm] + proton [periplasm] ⇌ Formate [cytosol] + proton [cytosol] | several | - | - | -
FRUtex: D-Fructose diffusion extracellular to periplasm | D-Fructose [extracellular space] ⇌ D-Fructose [periplasm] | several | - | - | -
FRUptspp: D-fructose transport via PEP:Pyr PTS, periplasmatic | D-Fructose [periplasm] + Phosphoenolpyruvate [cytosol] → D-Fructose 1-phosphate [cytosol] + Pyruvate [cytosol] | several | - | - | -
FUC1P_Ltex: L-Fucose 1-phosphate diffusion extracellular to periplasm | L-Fucose 1-phosphate [extracellular space] ⇌ L-Fucose 1-phosphate [periplasm] | several | - | - | -
F1PPtpp: Fucose 1-phosphate transport via phosphate antiport, periplasmatic | L-Fucose 1-phosphate [periplasm] + 2 hydrogenphosphate [cytosol] ⇌ L-Fucose 1-phosphate [cytosol] + 2 hydrogenphosphate [periplasm] | several | - | - | -
FUC_Ltex: L-fucose diffusion extracellular to periplasm | L-fucose [extracellular space] ⇌ L-fucose [periplasm] | several | - | - | -
FUCt2_1pp: L-fucose transport via proton symport (2 per proton), periplasmatic | 2 L-fucose [periplasm] + proton [periplasm] ⇌ 2 L-fucose [cytosol] + proton [cytosol] | several | - | - | -
FUMtex: Fumarate diffusion extracellular to periplasm | Fumarate [extracellular space] ⇌ Fumarate [periplasm] | several | - | - | -
FUMt2_2pp: Fumarate transport via proton symport (2 H), periplasmatic | Fumarate [periplasm] + 2 proton [periplasm] → Fumarate [cytosol] + 2 proton [cytosol] | several | - | - | -
FUMt2rpp: fumarate reversible transport via symport, periplasmatic | Fumarate [periplasm] + proton [periplasm] ⇌ Fumarate [cytosol] + proton [cytosol] | several | - | - | -
G6Ptex: D-Glucose 6-phosphate diffusion extracellular to periplasm | D-Glucose 6-phosphate [extracellular space] ⇌ D-Glucose 6-phosphate [periplasm] | several | - | - | -
G6Pt6_2pp: Glucose-6-phosphate transport via phosphate antiport, periplasmatic | D-Glucose 6-phosphate [periplasm] + 2 hydrogenphosphate [cytosol] → D-Glucose 6-phosphate [cytosol] + 2 hydrogenphosphate [periplasm] | several | - | - | -
GALCTN_Dtex: D-Galactonate diffusion extracellular to periplasm | D-Galactonate [extracellular space] ⇌ D-Galactonate [periplasm] | several | - | - | -
GALCTNt2rpp: D-galactonate transport via proton symport, reversible, periplasmatic | D-Galactonate [periplasm] + proton [periplasm] ⇌ D-Galactonate [cytosol] + proton [cytosol] | several | - | - | -
GALCT_Dtex: D-Galactarate diffusion extracellular to periplasm | D-Galactarate [extracellular space] ⇌ D-Galactarate [periplasm] | several | - | - | -
GALACtpp: galactarate transport in via proton symport, periplasmatic | D-Galactarate [periplasm] + proton [periplasm] ⇌ D-Galactarate [cytosol] + proton [cytosol] | several | - | - | -
GALTtex: galactitol diffusion extracellular to periplasm | galactitol [extracellular space] ⇌ galactitol [periplasm] | several | - | - | -
GALTptspp: Galactitol transport via PEP:Pyr PTS, periplasmatic | galactitol [periplasm] + Phosphoenolpyruvate [cytosol] → Galactitol 1-phosphate [cytosol] + Pyruvate [cytosol] | several | - | - | -
GALURt2rpp: galacturonate transport in via proton symport, periplasmatic | D-Galacturonate [cytosol] + proton [cytosol] ⇌ D-Galacturonate [periplasm] + proton [periplasm] | several | - | - | -
GALURtex: D-Galacturonate diffusion extracellular to periplasm | D-Galacturonate [extracellular space] ⇌ D-Galacturonate [periplasm] | several | - | - | -
GALtex: D-Galactose diffusion extracellular to periplasm | D-Galactose [extracellular space] ⇌ D-Galactose [periplasm] | several | - | - | -
GALabcpp: D-galactose transport via ABC system, periplasmatic | ATP [cytosol] + D-Galactose [periplasm] + Water [cytosol] → ADP [cytosol] + D-Galactose [cytosol] + proton [cytosol] + hydrogenphosphate [cytosol] | several | 3.6.3.17 | - | -
GALt2_2pp: D-Galactose Transport via Proton Symport, periplasmatic | D-Galactose [periplasm] + 2 proton [periplasm] ⇌ D-Galactose [cytosol] + 2 proton [cytosol] | several | - | - | -
GAMtex: D-Glucosamine diffusion extracellular to periplasm | D-Glucosamine [extracellular space] ⇌ D-Glucosamine [periplasm] | several | - | - | -
GAMptspp: D-glucosamine transport via PEP:Pyr PTS, periplasmatic | D-Glucosamine [periplasm] + Phosphoenolpyruvate [cytosol] → D-Glucosamine 6-phosphate [cytosol] + Pyruvate [cytosol] | several | - | - | -
GAMt2rpp: glucosamine transport (proton symport), periplasmatic | D-Glucosamine [periplasm] + proton [periplasm] ⇌ D-Glucosamine [cytosol] + proton [cytosol] | several | - | - | -
GBBTNtpp: gamma-butyrobetaine transport, periplasmatic | gamma-butyrobetaine [cytosol] → gamma-butyrobetaine [periplasm] | several | - | - | -
GCALDtex: glycolaldehyde diffusion extracellular to periplasm | glycolaldehyde [extracellular space] ⇌ glycolaldehyde [periplasm] | several | - | - | -
GCALDtpp: Glycoaldehydye reversible transport, periplasmatic | glycolaldehyde [periplasm] ⇌ glycolaldehyde [cytosol] | several | - | - | -
GCHOLAtex: Glycocholate diffusion extracellular to periplasm | glycocholate [extracellular space] ⇌ glycocholate [periplasm] | several | - | - | -
GLCNtex: D-gluconate diffusion extracellular to periplasm | D-gluconate [extracellular space] ⇌ D-gluconate [periplasm] | several | - | - | -
GLCNt2rpp: D-gluconate transport via proton symport, reversible, periplasmatic | D-gluconate [periplasm] + proton [periplasm] ⇌ D-gluconate [cytosol] + proton [cytosol] | several | - | - | -
GLCRtex: D-glucarate(2-) diffusion extracellular to periplasm | D-glucarate(2-) [extracellular space] ⇌ D-glucarate(2-) [periplasm] | several | - | - | -
GLCRt2pp: glucarate transport in via proton symport, periplasmatic | D-glucarate(2-) [periplasm] + proton [periplasm] ⇌ D-glucarate(2-) [cytosol] + proton [cytosol] | several | - | - | -
GLCURtex: D-glucuronate diffusion extracellular to periplasm | D-glucuronate [extracellular space] ⇌ D-glucuronate [periplasm] | several | - | - | -
GLCURt2rpp: glucuronate transport in via proton symport, periplasmatic | D-glucuronate [periplasm] + proton [periplasm] ⇌ D-glucuronate [cytosol] + proton [cytosol] | several | - | - | -
GLC_Dtex: D-glucose diffusion extracellular to periplasm | D-glucose [extracellular space] ⇌ D-glucose [periplasm] | several | - | - | -
GLCabcpp: D-glucose transport via ABC system, periplasmatic | ATP [cytosol] + D-glucose [periplasm] + Water [cytosol] → ADP [cytosol] + D-glucose [cytosol] + proton [cytosol] + hydrogenphosphate [cytosol] | several | 3.6.3.17 | - | -
GLCptspp: D-glucose transport via PEP:Pyr PTS, periplasmatic | D-glucose [periplasm] + Phosphoenolpyruvate [cytosol] → D-Glucose 6-phosphate [cytosol] + Pyruvate [cytosol] | several | - | - | -
GLCt2pp: D-glucose transport in via proton symport, periplasmatic | D-glucose [periplasm] + proton [periplasm] → D-glucose [cytosol] + proton [cytosol] | several | - | - | -
GLN_Ltex: L-glutamine diffusion extracellular to periplasm | L-glutamine [extracellular space] ⇌ L-glutamine [periplasm] | several | - | - | -
GLNabcpp: L-glutamine transport via ABC system, periplasmatic | ATP [cytosol] + L-glutamine [periplasm] + Water [cytosol] → ADP [cytosol] + L-glutamine [cytosol] + proton [cytosol] + hydrogenphosphate [cytosol] | several | 3.6.3.21 | - | -
GLU_Ltex: L-glutamate diffusion extracellular to periplasm | L-glutamate [extracellular space] ⇌ L-glutamate [periplasm] | several | - | - | -
GLUabcpp: L-glutamate transport via ABC system, periplasmatic | ATP [cytosol] + L-glutamate [periplasm] + Water [cytosol] → ADP [cytosol] + L-glutamate [cytosol] + proton [cytosol] + hydrogenphosphate [cytosol] | several | 3.6.3.21 | - | -
GLUt2rpp: L-glutamate transport via proton symport, reversible, periplasmatic | L-glutamate [periplasm] + proton [periplasm] ⇌ L-glutamate [cytosol] + proton [cytosol] | several | - | - | -
r1144pp: Major Facilitator (Mfs) Tcdb:2.A.18.6.3, periplasmatic | L-glutamate [periplasm] + Sodium [periplasm] → L-glutamate [cytosol] + Sodium [cytosol] | several | - | - | -
GLYASNtex: Glycyl-L-asparagine diffusion extracellular to periplasm | Glycyl-L-asparagine [extracellular space] ⇌ Glycyl-L-asparagine [periplasm] | several | - | - | -
GLYASNabcpp: Glycyl-L-asparagine transport via ABC system, periplasmatic | ATP [cytosol] + Glycyl-L-asparagine [periplasm] + Water [cytosol] → ADP [cytosol] + Glycyl-L-asparagine [cytosol] + proton [cytosol] + hydrogenphosphate [cytosol] | several | - | - | -
GLYASPtex: Glycyl-L-aspartate diffusion extracellular to periplasm | Glycyl-L-aspartate [extracellular space] ⇌ Glycyl-L-aspartate [periplasm] | several | - | - | -
GLYASPabcpp: Glycyl-L-aspartate transport via ABC system, periplasmatic | ATP [cytosol] + Glycyl-L-aspartate [periplasm] + Water [cytosol] → ADP [cytosol] + Glycyl-L-aspartate [cytosol] + proton [cytosol] + hydrogenphosphate [cytosol] | several | - | - | -
GLYBtex: glycine betaine diffusion extracellular to periplasm | glycine betaine [extracellular space] ⇌ glycine betaine [periplasm] | several | - | - | -
GLYBabcpp: Glycine betaine transport via ABC system, periplasmatic | ATP [cytosol] + glycine betaine [periplasm] + Water [cytosol] → ADP [cytosol] + glycine betaine [cytosol] + proton [cytosol] + hydrogenphosphate [cytosol] | several | - | - | -
GLYC3Ptex: Glycerol 3-phosphate diffusion extracellular to periplasm | Glycerol 3-phosphate [extracellular space] ⇌ Glycerol 3-phosphate [periplasm] | several | - | - | -
GLYC3Pabcpp: sn-Glycerol 3-phosphate transport via ABC system, periplasmatic | ATP [cytosol] + Glycerol 3-phosphate [periplasm] + Water [cytosol] → ADP [cytosol] + Glycerol 3-phosphate [cytosol] + proton [cytosol] + hydrogenphosphate [cytosol] | several | 3.6.3.20 | - | -
GLYC3Ptipp: glycerol-3-phosphate transport in via proton symport irreversible, periplasmatic | Glycerol 3-phosphate [periplasm] + proton [periplasm] → Glycerol 3-phosphate [cytosol] + proton [cytosol] | several | - | - | -
GLYCYStex: Gly-Cys diffusion extracellular to periplasm | Gly-Cys [extracellular space] ⇌ Gly-Cys [periplasm] | several | - | - | -
GLYCYSabcpp: Gly-Cys ABC transporter, periplasmatic | ATP [cytosol] + Gly-Cys [periplasm] + Water [cytosol] → ADP [cytosol] + Gly-Cys [cytosol] + proton [cytosol] + hydrogenphosphate [cytosol] | several | - | - | -
GLYCtex: Glycerol diffusion extracellular to periplasm | Glycerol [extracellular space] ⇌ Glycerol [periplasm] | several | - | - | -
GLYCtpp: Glycerol Transport via Channel, periplasmatic | Glycerol [cytosol] ⇌ Glycerol [periplasm] | several | - | - | -
GLYGLNtex: Glycyl-L-glutamine diffusion extracellular to periplasm | Glycyl-L-glutamine [extracellular space] ⇌ Glycyl-L-glutamine [periplasm] | several | - | - | -
GLYGLNabcpp: Glycyl-L-glutamine transport via ABC system, periplasmatic | ATP [cytosol] + Glycyl-L-glutamine [periplasm] + Water [cytosol] → ADP [cytosol] + Glycyl-L-glutamine [cytosol] + proton [cytosol] + hydrogenphosphate [cytosol] | several | - | - | -
GLYGLUtex: Glycyl-L-glutamate diffusion extracellular to periplasm | Glycyl-L-glutamate [extracellular space] ⇌ Glycyl-L-glutamate [periplasm] | several | - | - | -
GLYGLUabcpp: Glycyl-L-glutamate transport via ABC system, periplasmatic | ATP [cytosol] + Glycyl-L-glutamate [periplasm] + Water [cytosol] → ADP [cytosol] + Glycyl-L-glutamate [cytosol] + proton [cytosol] + hydrogenphosphate [cytosol] | several | - | - | -
GLYLEUtex: Glycylleucine diffusion extracellular to periplasm | Glycylleucine [extracellular space] ⇌ Glycylleucine [periplasm] | several | - | - | -
GLYLEUPEPT1tcpp: Transport of Glycylleucine by the Apical Pept1 Amino Acid Transporters, periplasmatic | Glycylleucine [periplasm] + proton [periplasm] → Glycylleucine [cytosol] + proton [cytosol] | several | - | - | -
GLYMETtex: Glycyl-L-methionine diffusion extracellular to periplasm | Glycyl-L-methionine [extracellular space] ⇌ Glycyl-L-methionine [periplasm] | several | - | - | -
GLYMETabcpp: Glycyl-L-methionine transport via ABC system, periplasmatic | ATP [cytosol] + Glycyl-L-methionine [periplasm] + Water [cytosol] → ADP [cytosol] + Glycyl-L-methionine [cytosol] + proton [cytosol] + hydrogenphosphate [cytosol] | several | - | - | -
GLYPHEtex: Glycylphenylalanine diffusion extracellular to periplasm | Glycylphenylalanine [extracellular space] ⇌ Glycylphenylalanine [periplasm] | several | - | - | -
GLYPHEabcpp: Glycyl-L-phenylalanine transport via ABC system, periplasmatic | ATP [cytosol] + Glycylphenylalanine [periplasm] + Water [cytosol] → ADP [cytosol] + Glycylphenylalanine [cytosol] + proton [cytosol] + hydrogenphosphate [cytosol] | several | - | - | -
GLYPROtex: Glycylproline diffusion extracellular to periplasm | Glycylproline [extracellular space] ⇌ Glycylproline [periplasm] | several | - | - | -
GLYPROabcpp: Glycyl-L-proline transport via ABC system, periplasmatic | ATP [cytosol] + Glycylproline [periplasm] + Water [cytosol] → ADP [cytosol] + Glycylproline [cytosol] + proton [cytosol] + hydrogenphosphate [cytosol] | several | - | - | -
GLYTYRtex: Glycyl-L-tyrosine diffusion extracellular to periplasm | Glycyl-L-tyrosine [extracellular space] ⇌ Glycyl-L-tyrosine [periplasm] | several | - | - | -
GLYTYRabcpp: Glycyl-L-tyrosine transport via ABC system, periplasmatic | ATP [cytosol] + Glycyl-L-tyrosine [periplasm] + Water [cytosol] → ADP [cytosol] + Glycyl-L-tyrosine [cytosol] + proton [cytosol] + hydrogenphosphate [cytosol] | several | - | - | -
GLYtex: Glycine diffusion extracellular to periplasm | Glycine [extracellular space] ⇌ Glycine [periplasm] | several | - | - | -
GLYt2rpp: Glycine Reversible Transport via Proton Symport, periplasmatic | Glycine [periplasm] + proton [periplasm] ⇌ Glycine [cytosol] + proton [cytosol] | several | - | - | -
GSNtex: Guanosine diffusion extracellular to periplasm | Guanosine [extracellular space] ⇌ Guanosine [periplasm] | several | - | - | -
GSNt2rpp: Guanosine Transport in via Proton Symport Reversible, periplasmatic | Guanosine [periplasm] + proton [periplasm] ⇌ Guanosine [cytosol] + proton [cytosol] | several | - | - | -
H2Otex: Water diffusion extracellular to periplasm | Water [extracellular space] ⇌ Water [periplasm] | several | - | - | -
H2Otpp: H2O Transport via Diffusion, periplasmatic | Water [periplasm] ⇌ Water [cytosol] | several | - | - | -
H2Stex: Hydrogen sulfide diffusion extracellular to periplasm | Hydrogen sulfide [extracellular space] ⇌ Hydrogen sulfide [periplasm] | several | - | - | -
H2Stpp: h2s transport (diffusion), periplasmatic | Hydrogen sulfide [periplasm] ⇌ Hydrogen sulfide [cytosol] | several | - | - | -
HDCAtex: Hexadecanoate (n-C16:0) diffusion extracellular to periplasm | Hexadecanoate (n-C16:0) [extracellular space] ⇌ Hexadecanoate (n-C16:0) [periplasm] | several | - | - | -
HDCAt2pp: Hexadecanoate transport via proton symport, periplasmatic | proton [periplasm] + Hexadecanoate (n-C16:0) [periplasm] → proton [cytosol] + Hexadecanoate (n-C16:0) [cytosol] | several | - | - | -
HG2abcpp: Mercury (Hg+2) ABC transporter, periplasmatic | ATP [cytosol] + Water [cytosol] + Hg2+ [cytosol] → ADP [cytosol] + proton [cytosol] + Hg2+ [periplasm] + hydrogenphosphate [cytosol] | several | - | - | -
HG2tex: Hg2+ diffusion extracellular to periplasm | Hg2+ [extracellular space] ⇌ Hg2+ [periplasm] | several | - | - | -
HIS_Ltex: L-histidine diffusion extracellular to periplasm | L-histidine [extracellular space] ⇌ L-histidine [periplasm] | several | - | - | -
HISCAT1pp: Transport of L-Histidine by Y+ Transporter, periplasmatic | L-histidine [cytosol] ⇌ L-histidine [periplasm] | several | - | - | -
HISabcpp: L-histidine transport via ABC system, periplasmatic | ATP [cytosol] + Water [cytosol] + L-histidine [periplasm] → ADP [cytosol] + proton [cytosol] + L-histidine [cytosol] + hydrogenphosphate [cytosol] | several | 3.6.3.21 | - | -
HISt2pp: L histidine transport in via proton symport, periplasmatic | proton [periplasm] + L-histidine [periplasm] → proton [cytosol] + L-histidine [cytosol] | several | - | - | -
HXANtex: Hypoxanthine diffusion extracellular to periplasm | Hypoxanthine [extracellular space] ⇌ Hypoxanthine [periplasm] | several | - | - | -
HYXNtipp: Hypoxanthine transport irreversible, periplasmatic | Hypoxanthine [periplasm] → Hypoxanthine [cytosol] | several | - | - | -
Htex: proton diffusion extracellular to periplasm | proton [extracellular space] ⇌ proton [periplasm] | several | - | - | -
IDON_Ltex: L-Idonate diffusion extracellular to periplasm | L-Idonate [extracellular space] ⇌ L-Idonate [periplasm] | several | - | - | -
IDONt2rpp: L-idonate transport via proton symport, reversible, periplasmatic | proton [periplasm] + L-Idonate [periplasm] ⇌ proton [cytosol] + L-Idonate [cytosol] | several | 3.6.3 | - | -
ILE_Ltex: L-isoleucine diffusion extracellular to periplasm | L-isoleucine [extracellular space] ⇌ L-isoleucine [periplasm] | several | - | - | -
ILEabcpp: L-isoleucine transport via ABC system, periplasmatic | ATP [cytosol] + Water [cytosol] + L-isoleucine [periplasm] → ADP [cytosol] + proton [cytosol] + L-isoleucine [cytosol] + hydrogenphosphate [cytosol] | several | - | - | -
ILEt2rpp: L-isoleucine reversible transport via proton symport, periplasmatic | proton [periplasm] + L-isoleucine [periplasm] ⇌ proton [cytosol] + L-isoleucine [cytosol] | several | - | - | -
INStex: Inosine diffusion extracellular to periplasm | Inosine [extracellular space] ⇌ Inosine [periplasm] | several | - | - | -
INSt2pp: Inosine Transport in via Proton Symport, Reversible, periplasmatic | proton [periplasm] + Inosine [periplasm] ⇌ proton [cytosol] + Inosine [cytosol] | several | - | - | -
ISNZDtex: Isoniazid diffusion extracellular to periplasm | Isoniazid [extracellular space] ⇌ Isoniazid [periplasm] | several | - | - | -
ISNZDppp: Isoniazid permease, periplasmatic | Isoniazid [periplasm] ⇌ Isoniazid [cytosol] | several | - | - | -
Ktex: potassium diffusion extracellular to periplasm | potassium [extracellular space] ⇌ potassium [periplasm] | several | - | - | -
Kt1rpp: potassium transport via uniport reversible (facilitated diffusion), periplasmatic | potassium [periplasm] ⇌ potassium [cytosol] | several | - | - | -
Kt3pp: potassium proton antiporter irreversible, periplasmatic | proton [periplasm] + potassium [cytosol] → proton [cytosol] + potassium [periplasm] | several | - | - | -
LAC_Dtex: D-lactate diffusion extracellular to periplasm | D-lactate [extracellular space] ⇌ D-lactate [periplasm] | several | - | - | -
D_LACt2pp: D-Lactate Transport via Proton Symport, periplasmatic | proton [periplasm] + D-lactate [periplasm] ⇌ proton [cytosol] + D-lactate [cytosol] | several | - | - | -
LAC_Ltex: L-lactate diffusion extracellular to periplasm | L-lactate [extracellular space] ⇌ L-lactate [periplasm] | several | - | - | -
L_LACt2rpp: L-Lactate Reversible Transport via Proton Symport, periplasmatic | proton [periplasm] + L-lactate [periplasm] ⇌ proton [cytosol] + L-lactate [cytosol] | several | - | - | -
LEU_Ltex: L-leucine diffusion extracellular to periplasm | L-leucine [extracellular space] ⇌ L-leucine [periplasm] | several | - | - | -
LEUabcpp: L-leucine transport via ABC system, periplasmatic | ATP [cytosol] + Water [cytosol] + L-leucine [periplasm] → ADP [cytosol] + proton [cytosol] + L-leucine [cytosol] + hydrogenphosphate [cytosol] | several | - | - | -
LEUt2rpp: L-leucine reversible transport via proton symport, periplasmatic | proton [periplasm] + L-leucine [periplasm] ⇌ proton [cytosol] + L-leucine [cytosol] | several | - | - | -
M01989tex: Glycodeoxycholic Acid diffusion extracellular to periplasm | Glycodeoxycholic Acid [extracellular space] ⇌ Glycodeoxycholic Acid [periplasm] | several | - | - | -
MALTHXtex: Maltohexaose diffusion extracellular to periplasm | Maltohexaose [extracellular space] ⇌ Maltohexaose [periplasm] | several | - | - | -
MALTHXabcpp: maltohexaose transport via ABC system, periplasmatic | ATP [cytosol] + Water [cytosol] + Maltohexaose [periplasm] → ADP [cytosol] + proton [cytosol] + Maltohexaose [cytosol] + hydrogenphosphate [cytosol] | several | - | - | -
MALTTRtex: maltotriose diffusion extracellular to periplasm | maltotriose [extracellular space] ⇌ maltotriose [periplasm] | several | - | - | -
MALTTRabcpp: Maltotriose transport via ABC system, periplasmatic | ATP [cytosol] + Water [cytosol] + maltotriose [periplasm] → ADP [cytosol] + proton [cytosol] + maltotriose [cytosol] + hydrogenphosphate [cytosol] | several | 3.6.3 | - | -
MALTtex: Maltose diffusion extracellular to periplasm | Maltose [extracellular space] ⇌ Maltose [periplasm] | several | - | - | -
MALTabcpp: maltose transport via ABC system, periplasmatic | ATP [cytosol] + Water [cytosol] + Maltose [periplasm] → ADP [cytosol] + proton [cytosol] + Maltose [cytosol] + hydrogenphosphate [cytosol] | several | 3.6.3.19 | - | -
MALTptspp: maltose transport via PEP:Pyr PTS, periplasmatic | Maltose [periplasm] + Phosphoenolpyruvate [cytosol] → Maltose 6-phosphate [cytosol] + Pyruvate [cytosol] | several | - | - | -
MAL_Ltex: (S)-malate(2-) diffusion extracellular to periplasm | L-malate [extracellular space] ⇌ L-malate [periplasm] | several | - | - | -
MALNAtpp: na1[c]/malate symporter, periplasmatic | L-malate [periplasm] + Sodium [periplasm] ⇌ L-malate [cytosol] + Sodium [cytosol] | several | - | - | -
MALt2rpp: L-malate reversible transport via proton symport, periplasmatic | proton [periplasm] + L-malate [periplasm] ⇌ proton [cytosol] + L-malate [cytosol] | several | - | - | -
MALt2_2pp: Malate transport via proton symport (2 H), periplasmatic | 2 proton [periplasm] + L-malate [periplasm] → 2 proton [cytosol] + L-malate [cytosol] | several | - | - | -